209053.3 (emmamglass/ProbioticsAndWomensHealth): Exchange and demand reactions
Organism: Capnocytophaga sp. ChDC OS43
44 reactions.

Boundary reactions, extracellular, both ways: L-Methionine; L-Valine; H2O; Ca2+; Nicotinamide; Sulfate; Deoxyuridine; L-Tryptophan; Deoxyadenosine; L-Histidine; PAN; Cl-; Mn2+; L-Leucine; D-Fructose; L-Tyrosine; Folate; L-Proline; Thiamin; L-Phenylalanine; Co2+; Phosphate; L-Glutamate; Mg; Fe2+; Pyridoxol; BIOT; Na+; Riboflavin; K+; H+; L-Alanine; L-Arginine; L-Asparagine; L-Aspartate; L-Cysteine; L-Glutamine; Glycine; L-Isoleucine; L-Lysine; L-Serine; L-Threonine; D-Glucose.
Boundary reactions, cytosol, leaves the system: Biomass.